Pathway: Bacterial secretion system - Lactiplantibacillus plantarum ZJ316
KEGG pathway lpt03070
Organism: Lactiplantibacillus plantarum ZJ316 (Prokaryotes > Bacteria > Bacilli > Lactiplantibacillus)
The steps and any description are KEGG's general ones. This genome's genes are matched to them by orthology.
Class: Environmental Information Processing > Membrane transport

[Genes]
  secE (zj316_0750): Preprotein translocase, SecE subunit [K03073]
  secG (zj316_0852): Preprotein translocase, SecG subunit [K03075]
  secY (zj316_1094): Protein translocase subunit SecY [K03076]
  yajC (zj316_2264): Preprotein translocase, YajC subunit [K03210]
  yidC2 (zj316_0224): Membrane protein insertase YidC 2 [K03217]
  yidC1 (zj316_1553): Membrane protein insertase YidC 1 [K03217]
  secA (zj316_0802): Protein translocase subunit SecA [K03070; EC 7.4.2.8]
  ftsY (zj316_1627): Signal recognition particle receptor FtsY [K03110]
  ffh (zj316_1629): Signal recognition particle protein [K03106; EC 3.6.5.4]
